One subsystem of AGORA2 Escherichia coli M605, a genome-scale metabolic model of Escherichia coli M605, version 2.01: 22 reactions and 31 genes.

1. L-aspartate oxidase, EC 1.4.3.16
   L-aspartate + Water + O2 => Hydrogen peroxide + Ammonium + Oxaloacetate  (cytosol)
   Genes: WP_001094476.1 or ECIG_RS10925

2. L-aspartate oxidase, EC 1.4.3.16
   L-aspartate + Fumarate => proton + Iminoaspartate + Succinate  (cytosol)

3. quinolinate synthase, EC 4.1.99.-
   Dihydroxyacetone phosphate + Iminoaspartate => 2 Water + hydrogenphosphate + quinolinate(2-)  (cytosol)
   Genes: 656417.3.873.peg

4. Nicotinate-Nucleotide Diphosphorylase (Carboxylating), EC 2.4.2.19
   2 proton + 5-Phospho-alpha-D-ribose 1-diphosphate + quinolinate(2-) => Carbon dioxide + Nicotinate D-ribonucleotide + Diphosphate  (cytosol)
   Genes: 656417.3.174.peg

5. Nicotinate-Nucleotide Adenylyltransferase, EC 2.7.7.1, 2.7.7.18
   ATP + proton + Nicotinate D-ribonucleotide => Deamino-NAD+ + Diphosphate  (cytosol)
   Genes: 656417.3.765.peg

6. NAD synthase (nh3), EC 6.3.1.5, 6.3.5.1
   ATP + Deamino-NAD+ + Ammonium => AMP + proton + Nicotinamide adenine dinucleotide + Diphosphate  (cytosol)
   Genes: 656417.3.2245.peg

7. NAD Synthase (Glutamine-Hydrolysing), EC 6.3.5.1
   ATP + Deamino-NAD+ + L-glutamine + Water => AMP + L-glutamate + proton + Nicotinamide adenine dinucleotide + Diphosphate  (cytosol)
   Genes: WP_000970063.1

8. Deamino-NAD+ Nucleotidohydrolase, EC 3.6.1.9
   Deamino-NAD+ + Water <=> AMP + 2 proton + Nicotinate D-ribonucleotide  (cytosol)
   Genes: WP_024262164.1

9. Nicotinate-nucleotide dimethylbenzimidazole phosphoribosyltransferase, EC 2.4.2.21
   5,6-Dimethylbenzimidazole + Nicotinate D-ribonucleotide => N1-(5-Phospho-alpha-D-ribosyl)-5,6-dimethylbenzimidazole + proton + Nicotinate  (cytosol)
   Genes: WP_001166167.1 or ECIG_RS14225

10. NAPRTase, EC 2.4.2.11
   proton + Nicotinate + 5-Phospho-alpha-D-ribose 1-diphosphate => Nicotinate D-ribonucleotide + Diphosphate  (cytosol)
   Genes: WP_001385261.1 or ECIG_RS20250

11. Nicotinate D-Ribonucleotide Phosphohydrolase, EC 3.1.3.-, 3.1.3.5
   Water + Nicotinate D-ribonucleotide => Nicotinate D-ribonucleoside + hydrogenphosphate  (cytosol)
   Genes: ECIG_RS22720 or ECIG_RS03990

12. nucleotide phosphatase, EC 2.4.2.1
   proton + Nicotinate + alpha-D-Ribose 1-phosphate <=> Nicotinate D-ribonucleoside + hydrogenphosphate  (cytosol)
   Genes: ECIG_RS25360 or (WP_000224879.1 or WP_000283876.1)

13. L-aspartate oxidase, EC 1.4.3.16
   L-aspartate + O2 => Hydrogen peroxide + proton + Iminoaspartate  (cytosol)
   Genes: 656417.3.3343.peg

14. NAD diphosphatase, EC 3.6.1.22, 3.6.1.9
   Water + Nicotinamide adenine dinucleotide => AMP + 2 proton + NMN  (cytosol)
   Genes: WP_024262164.1

15. nicotinamide-nucleotide adenylyltransferase, EC 2.7.7.1, 2.7.7.18
   ATP + proton + NMN => Nicotinamide adenine dinucleotide + Diphosphate  (cytosol)
   Genes: (ECIG_RS02780 or ECIG_RS25330) or WP_001606623.1 or ECIG_RS22100

16. NMN phosphatase, EC 3.1.3.2
   ADP + proton + NMN => ATP + N-Ribosylnicotinamide  (cytosol)
   Genes: (ECIG_RS25330 or ECIG_RS02780) or ECIG_RS25140

17. Purine-Nucleoside Phosphorylase, EC 2.4.2.-, 2.4.2.1
   hydrogenphosphate + N-Ribosylnicotinamide <=> proton + Nicotinamide + alpha-D-Ribose 1-phosphate  (cytosol)
   Genes: ECIG_RS25360 or (WP_000224879.1 or WP_000283876.1)

18. nicotinamidase, EC 3.5.1.19
   Water + Nicotinamide => Nicotinate + Ammonium  (cytosol)
   Genes: ECIG_RS15745

19. NAD Kinase, EC 2.7.1.23
   ATP + Nicotinamide adenine dinucleotide => ADP + proton + Nicotinamide adenine dinucleotide phosphate  (cytosol)
   Genes: ECIG_RS10750

20. NAD kinase (dTTP), EC 2.7.1.23
   dTTP + Nicotinamide adenine dinucleotide => dTDP + proton + Nicotinamide adenine dinucleotide phosphate  (cytosol)
   Genes: ECIG_RS10750

21. NADP phosphatase, EC 3.1.3.-, 3.1.3.1, 3.1.3.2
   Water + Nicotinamide adenine dinucleotide phosphate => Nicotinamide adenine dinucleotide + hydrogenphosphate  (cytosol)
   Genes: WP_001385386.1

22. NAD(P) transhydrogenase (B-specific), EC 1.6.1.1
   Nicotinamide adenine dinucleotide + Nicotinamide adenine dinucleotide phosphate - reduced <=> Nicotinamide adenine dinucleotide - reduced + Nicotinamide adenine dinucleotide phosphate  (cytosol)
   Genes: (WP_001120810.1 or ECIG_RS03885) or ECIG_RS16535 or (WP_000014031.1 or ECIG_RS16540)

Subsystem: NAD metabolism